# Cardiolipin Biosynthesis CL(18:0/18:0/18:1(11Z)/20:3(5Z,8Z,11Z)) (SMP0084404, PW085422)

Organism: Caenorhabditis elegans
Category: Metabolite Pathway / Metabolic

## Summary
Cardiolipin (CL) is an important component of the inner mitochondrial membrane where it constitutes about 20% of the total lipid composition. It is essential for the optimal function of numerous enzymes that are involved in mitochondrial energy metabolism (Wikipedia). Cardiolipin biosynthesis occurs mainly in the mitochondria, but there also exists an alternative synthesis route for CDP-diacylglycerol that takes place in the endoplasmic reticulum. This second route may supplement this pathway. All membrane-localized enzymes are coloured dark green in the image. First, dihydroxyacetone phosphate (or glycerone phosphate) from glycolysis is used by the cytosolic enzyme glycerol-3-phosphate dehydrogenase [NAD(+)] to synthesize sn-glycerol 3-phosphate. Second, the mitochondrial outer membrane enzyme glycerol-3-phosphate acyltransferase esterifies an acyl-group to the sn-1 position of sn-glycerol 3-phosphate to form 1-acyl-sn-glycerol 3-phosphate (lysophosphatidic acid or LPA). Third, the enzyme 1-acyl-sn-glycerol-3-phosphate acyltransferase converts LPA into phosphatidic acid (PA or 1,2-diacyl-sn-glycerol 3-phosphate) by esterifying an acyl-group to the sn-2 position of the glycerol backbone. PA is then transferred to the inner mitochondrial membrane to continue cardiolipin synthesis. Fourth, magnesium-dependent phosphatidate cytidylyltransferase catalyzes the conversion of PA into CDP-diacylglycerol. Fifth, CDP-diacylglycerol--glycerol-3-phosphate 3-phosphatidyltransferase synthesizes phosphatidylglycerophosphate (PGP). Sixth, phosphatidylglycerophosphatase and protein-tyrosine phosphatase dephosphorylates PGP to form phosphatidylglycerol (PG). Last, cardiolipin synthase catalyzes the synthesis of cardiolipin by transferring a phosphatidyl group from a second CDP-diacylglycerol to PG.

## Proteins
Probable glycerol-3-phosphate dehydrogenase 2 (gpdh-2, P34517); Probable cardiolipin synthase (CMP-forming) (crls-1, O01916); Uncharacterized protein (F13D11.3, Q19388); CDP-diacylglycerol--glycerol-3-phosphate 3-phosphatidyltransferase (pgs-1, Q9BL79); Phosphatidate cytidylyltransferase (cdgs-1, P53439); Putative 1-acyl-sn-glycerol-3-phosphate acyltransferase acl-1 (acl-1, Q93841); Probable glycerol-3-phosphate acyltransferase, mitochondrial (acl-6, Q22949)

## Metabolites
CDP-DG(18:0/18:0); CDP-DG(18:1(11Z)/20:3(5Z,8Z,11Z)); CL(18:0/18:0/18:1(11Z)/20:3(5Z,8Z,11Z)); Coenzyme A; Cytidine monophosphate; Cytidine triphosphate; Dihydroxyacetone phosphate; Glycerol 3-phosphate; Hydrogen Ion; LPA(18:0/0:0); NAD; NADH; PA(18:0/18:0); PG(18:0/18:0); PGP(18:0/18:0); Phosphate; Pyrophosphate; Stearoyl-CoA; Water

## Reactions
1. NADH + Dihydroxyacetone phosphate + Hydrogen Ion => NAD + Glycerol 3-phosphate; catalysed by Glycerol-3-phosphate dehydrogenase [NAD(+)], cytoplasmic (gpdh-2)
2. Stearoyl-CoA + Glycerol 3-phosphate => Coenzyme A + LPA(18:0/0:0); catalysed by Probable glycerol-3-phosphate acyltransferase, mitochondrial (acl-6)
3. Stearoyl-CoA + LPA(18:0/0:0) => Coenzyme A + PA(18:0/18:0); catalysed by Putative 1-acyl-sn-glycerol-3-phosphate acyltransferase acl-1 (acl-1)
4. Transport: PA(18:0/18:0) [Mitochondrial Outer Membrane] => PA(18:0/18:0) [Mitochondrial Inner Membrane]
5. Cytidine triphosphate + PA(18:0/18:0) => Pyrophosphate + CDP-DG(18:0/18:0); catalysed by Phosphatidate cytidylyltransferase (cdgs-1); EC 2.7.7.41
6. CDP-DG(18:0/18:0) + Glycerol 3-phosphate => Cytidine monophosphate + PGP(18:0/18:0); catalysed by CDP-diacylglycerol--glycerol-3-phosphate 3-phosphatidyltransferase (pgs-1); EC 2.7.8.5
7. Water + PGP(18:0/18:0) => PG(18:0/18:0) + Phosphate; catalysed by Uncharacterized protein (F13D11.3)
8. PG(18:0/18:0) + CDP-DG(18:1(11Z)/20:3(5Z,8Z,11Z)) => Cytidine monophosphate + CL(18:0/18:0/18:1(11Z)/20:3(5Z,8Z,11Z)); catalysed by Probable cardiolipin synthase (CMP-forming) (crls-1)

## Linked pathways
Glycolysis via Dihydroxyacetone phosphate

## References
PMID 22409430, PMID 28978773, PMID 26121959, PMID 7906398, PMID 9851916, PMID 24449268